One subsystem of cleanWorkspace (franciscozorrilla/Chalmers-iGEM2018), a genome-scale metabolic model of an organism or community that the file does not name: 60 reactions.

reaction | equation | compartment | EC | gene rule | PMID
2-dehydro-D-gluconate reductase (NADH) | 2-Dehydro-D-gluconate + NADH => D-Gluconate + NAD+ | system | - | - | -
5-dehydro-D-gluconate reductase | D-Gluconate + NADP+ <=> 5-Dehydro-D-gluconate + NADPH | system | 1.1.1, 1.1.1.69 | - | -
2-dehydro-D-gluconate reductase (NADPH) | 2-Dehydro-D-gluconate + NADPH => D-Gluconate + NADP+ | system | 1.1.1.215 | - | -
arabinose-5-phosphate isomerase | D-Arabinose 5-phosphate <=> D-Ribulose 5-phosphate | system | 5.3.1.13 | - | -
alpha-amylase | 1,4-alpha-D-glucan => Maltohexaose | system | - | - | -
Amylomaltase (maltohexaose) | Maltose + Maltohexaose => D-Glucose + Maltoheptaose | system | 2.4.1.25 | - | -
xylose isomerase | D-Fructose <=> D-Glucose | system | 5.3.1.5 | - | -
Maltodextrin glucosidase (maltoheptaose) | H2O + Maltoheptaose => D-Glucose + Maltohexaose | system | 3.2.1.20 | - | -
Maltodextrin glucosidase (maltohexaose) | H2O + Maltohexaose => D-Glucose + Maltopentaose | system | 3.2.1.20 | - | -
Amylomaltase (maltopentaose) | Maltose + Maltopentaose => D-Glucose + Maltohexaose | system | 2.4.1.25 | - | -
Maltodextrin glucosidase (maltopentaose) | H2O + Maltopentaose => D-Glucose + Maltotetraose | system | 3.2.1.20, 3.2.1.74 | - | -
Amylomaltase (maltotetraose) | Maltose + Maltotetraose => D-Glucose + Maltopentaose | system | 2.4.1.25 | - | -
Maltodextrin glucosidase (maltotetraose) | H2O + Maltotetraose => D-Glucose + Maltotriose | system | - | - | -
Amylomaltase (maltotriose) | Maltose + Maltotriose => D-Glucose + Maltotetraose | system | 2.4.1.25 | - | -
Maltodextrin glucosidase (maltotriose) | H2O + Maltotriose => D-Glucose + Maltose | system | 3.2.1.20 | - | -
N-acetylglucosamine-6-phosphate deacetylase | N-Acetyl-D-glucosamine 6-phosphate + H2O => Acetate + D-Glucosamine 6-phosphate | system | 3.5.1.25 | - | -
glucosamine-6-phosphate deaminase | D-Glucosamine 6-phosphate + H2O => D-Fructose 6-phosphate + Ammonium | system | 3.5.99.6 | - | -
altronate hydrolase | D-Altronate => 2-Dehydro-3-deoxy-D-gluconate + H2O | system | 4.2.1.7 | - | -
D-arabinose isomerase | D-Arabinose <=> D-Ribulose | system | 5.3.1.4, 5.3.1.5 | - | -
Dihydroxyacetone phosphotransferase | Dihydroxyacetone + Phosphoenolpyruvate => Dihydroxyacetone phosphate + Pyruvate | system | 2.7.1.121 | - | -
L-fuculose 1-phosphate aldolase | Dihydroxyacetone phosphate + L-Lactaldehyde <=> L-Fuculose 1-phosphate | system | 4.1.2.17 | - | -
glycerol-3-phosphate dehydrogenase (NADP) | Dihydroxyacetone phosphate + NADPH <=> Glycerol 3-phosphate + NADP+ | system | 1.1.1.94 | - | -
Rhamnulose-1-phosphate aldolase | Dihydroxyacetone phosphate + L-Lactaldehyde <=> L-Rhamnulose 1-phosphate | system | 4.1.2.19 | - | -
Tagatose-bisphosphate aldolase | D-Tagatose 1,6-biphosphate <=> Dihydroxyacetone phosphate + Glyceraldehyde 3-phosphate | system | 4.1.2.40 | - | -
2,5-diketo-D-gluconate reductase | 2,5-diketo-D-gluconate + NADPH => 2-Dehydro-L-gulonate + NADP+ | system | - | - | -
2-dehydro-L-gulonate reductase (NADH) | 2-Dehydro-L-gulonate + NADH => L-Idonate + NAD+ | system | - | - | -
2-dehydro-L-gulonate reductase (NADPH) | 2-Dehydro-L-gulonate + NADPH => L-Idonate + NADP+ | system | - | - | -
2,5-diketo-D-gluconate reductase (NADH) | 2,5-diketo-D-gluconate + NADH => 5-Dehydro-D-gluconate + NAD+ | system | - | - | -
2,5-diketo-D-gluconate reductase (NADPH) | 2,5-diketo-D-gluconate + NADPH => 5-Dehydro-D-gluconate + NADP+ | system | 1.1.1, 1.1.1.215 | - | -
deoxyribose-phosphate aldolase | 2-Deoxy-D-ribose 5-phosphate => Acetaldehyde + Glyceraldehyde 3-phosphate | system | 4.1.2.4 | - | -
L-fucose isomerase | L-Fucose <=> L-fuculose | system | 5.3.1.3 | - | -
L-galactonate oxidoreductase | L-Galactonate + NAD+ => NADH + D-Tagaturonate | system | 1.1.1. | - | -
glucuronate isomerase (D-galacturonate) | D-Galacturonate <=> D-Tagaturonate | system | 5.3.1.12 | - | -
tagaturonate reductase | D-Altronate + NAD+ <=> NADH + D-Tagaturonate | system | 1.1.1.58 | - | -
galactokinase | ADP + alpha-D-Galactose 1-phosphate <=> ATP + D-Galactose | system | 2.7.1.6 | - | -
glucuronate isomerase (D-glucuronate) | D-Fructuronate <=> D-Glucuronate | system | 5.3.1.12 | - | -
hexokinase (D-fructose:ATP) | ATP + D-Fructose => ADP + D-Fructose 6-phosphate | system | 2.7.1.1, 2.7.1.4 | - | -
Hydroxypyruvate reductase (NADH) | Hydroxypyruvate + NADH => (R)-Glycerate + NAD+ | system | 1.1.1.26, 1.1.1.29, 1.1.1.81 | - | -
Hydroxypyruvate reductase (NADPH) | Hydroxypyruvate + NADPH => (R)-Glycerate + NADP+ | system | 1.1.1, 1.1.1.79, 1.1.1.81 | - | -
b-galactosidase | H2O + Lactose => D-Galactose + D-Glucose | system | 3.2.1.23, 3.2.1.108 | - | -
lacaldehyde reductase (S-propane-1,2-diol forming) | (S)-Propane-1,2-diol + NAD+ <=> L-Lactaldehyde + NADH | system | 1.1.1.77 | - | -
Lyxose isomerase | L-Lyxose => L-Xylulose | system | 5.3.1.- | - | -
2-methylcitrate synthase | H2O + Oxaloacetate + Propanoyl-CoA => 2-Methylcitrate + CoA | system | 2.3.3.5 | - | -
D-mannonate hydrolyase | D-Mannonate => 2-Dehydro-3-deoxy-D-gluconate + H2O | system | 4.2.1.8 | - | -
phenylacetate-CoA ligase | ATP + CoA + Phenylacetic acid => AMP + Phenylacetyl-CoA + Diphosphate | system | 6.2.1.30 | - | -
Phosphofructokinase | ATP + D-Tagatose 6-phosphate => ADP + D-Tagatose 1,6-biphosphate | system | 2.7.1.11, 2.7.1.144, 2.7.1.56 | - | -
Phosphoglycolate phosphatase | 2-Phosphoglycolate + H2O => Glycolate + Phosphate | system | 3.1.3.18 | - | -
phosphoglucomutase | D-Glucose 1-phosphate <=> D-Glucose 6-phosphate | system | 5.4.2.2, 5.4.2.5, 5.4.2.8 | - | -
phosphomannomutase | D-Mannose 1-phosphate <=> D-Mannose 6-phosphate | system | 5.4.2.8 | - | -
Propanoyl-CoA: succinate CoA-transferase | Propanoyl-CoA + Succinate => Propanoate + Succinyl-CoA | system | 2.8.3.1 | - | -
Propionate kinase | ADP + Propanoyl phosphate <=> ATP + Propanoate | system | 2.7.2.15 | - | -
Methylmalonyl-CoA mutase | Succinyl-CoA => (R)-Methylmalonyl-CoA | system | 5.4.99.2 | - | -
Phosphate acetyltransferase | Phosphate + Propanoyl-CoA => CoA + Propanoyl phosphate | system | 2.3.1.222, 2.3.1.8 | - | -
L-rhamnose isomerase | L-Rhamnose <=> L-Rhamnulose | system | 5.3.1.14 | - | -
rhamnulokinase | ATP + L-Rhamnulose => ADP + L-Rhamnulose 1-phosphate | system | 2.7.1.5 | - | -
trehalose-6-phosphate hydrolase | H2O + alpha,alpha'-Trehalose 6-phosphate => D-Glucose 6-phosphate + D-Glucose | system | 3.2.1.122, 3.2.1.93 | - | -
UDPglucose 4-epimerase | UDPgalactose <=> UDPglucose | system | 5.1.3.2 | - | -
xylose isomerase | D-Xylose <=> D-Xylulose | system | 5.3.1.5 | - | -
xylulokinase | ATP + D-Xylulose => ADP + D-Xylulose 5-phosphate | system | 2.7.1.17 | - | -
L-ribulose-phosphate 4-epimerase | D-Xylulose 5-phosphate <=> L-Ribulose 5-phosphate | system | 5.1.3.4 | - | -

Subsystem: Alternate Carbon Metabolism